Lipopolysaccharide Biosynthesis / Recycling in an organism or community that the file does not name
Subsystem of L_ruminis (behzadk/ParaGEM), a genome-scale metabolic model of an organism or community that the file does not name. It holds 4 reactions.
The model file names no subsystems; reactions are grouped by the subsystem or pathway that their identifiers have in BiGG, VMH, KEGG or MetaCyc, so a group may be only a fragment of its pathway.

reaction | equation | compartment | EC | gene rule | PMID
Galactosyltransferase LPS O antigen biosynthesis | Undecaprenyl phosphate + UDPgalactose → UMP + Undecaprenyl-diphosphate-galactose | cytosol | - | - | -
Rhamnosyl transferase LPS O antigen biosynthesis | DTDP-L-rhamnose + Undecaprenyl-diphosphate-galactose → DTDP + H+ + Undecaprenyl-diphosphate-galactose-rhamnose | cytosol | - | - | -
Mannosyl transferase LPS O antigen biosynthesis | GDP-D-mannose + Undecaprenyl-diphosphate-galactose-rhamnose → GDP + H+ + Undecaprenyl-diphosphate-galactose-rhamnose-mannose | cytosol | - | - | -
Abequosyl transferase LPS O antigen biosynthesis | Undecaprenyl-diphosphate-galactose-rhamnose-mannose + CDP-abequose → CDP + H+ + Undecaprenyl diphosphate galactose-rhamnose-mannose-abequose | cytosol | - | - | -